Arginine and proline metabolism in an organism or community that the file does not name
Subsystem of NT5044 (franciscozorrilla/melanie_screen_GEMs), a genome-scale metabolic model of an organism or community that the file does not name. It holds 15 reactions and 12 genes.
The model file names no subsystems; reactions are grouped by the subsystem or pathway that their identifiers have in BiGG, VMH, KEGG or MetaCyc, so a group may be only a fragment of its pathway.

1. Acetylornithine transaminase, EC 2.6.1.11
   N2-Acetyl-L-ornithine + 2-Oxoglutarate ⇌ N-Acetyl-L-glutamate 5-semialdehyde + L-Glutamate  (cytosol)
   Genes: NC_017867_1_692

2. N-acetyl-g-glutamyl-phosphate reductase, EC 1.2.1.38
   N-Acetyl-L-glutamate 5-semialdehyde + NADP+ + Phosphate ⇌ N-Acetyl-L-glutamyl 5-phosphate + H+ + NADPH  (cytosol)
   Genes: NC_017867_1_689

3. N-acetylornithine deacetylase
   N-Acetyl-L-glutamate 5-semialdehyde + H2O → Acetate + L-Glutamate 5-semialdehyde  (cytosol)

4. L-glutamate 5-semialdehyde dehydratase (spontaneous)
   L-Glutamate 5-semialdehyde → 1-Pyrroline-5-carboxylate + H+ + H2O  (cytosol)
   Genes: none (spontaneous)

5. Pyrroline-5-carboxylate reductase, EC 1.5.1.2
   1-Pyrroline-5-carboxylate + 2 H+ + NADPH → NADP+ + L-Proline  (cytosol)
   Genes: NC_017867_1_1010

6. Pyrroline-5-carboxylate reductase(nadh), EC 1.5.99.8
   1-Pyrroline-5-carboxylate + 2 H+ + NADH → NAD+ + L-Proline  (cytosol)
   Genes: NC_017867_1_1010

7. N-acetylglutamate synthase, EC 2.3.1.1
   Acetyl-CoA + L-Glutamate → N-Acetyl-L-glutamate + CoA + H+  (cytosol)
   Genes: NC_017867_1_690

8. Acetylglutamate kinase, EC 2.7.2.8
   N-Acetyl-L-glutamate + ATP → N-Acetyl-L-glutamyl 5-phosphate + ADP  (cytosol)
   Genes: NC_017867_1_691

9. Glutamate 5-kinase, EC 2.7.2.11
   ATP + L-Glutamate → ADP + L-Glutamate 5-phosphate  (cytosol)
   Genes: NC_017867_1_293

10. Glutamate-5-semialdehyde dehydrogenase, EC 1.2.1.41
   L-Glutamate 5-phosphate + H+ + NADPH → L-Glutamate 5-semialdehyde + NADP+ + Phosphate  (cytosol)
   Genes: NC_017867_1_709

11. Glutamate 5 semialdehyde dehydrogenase, EC 1.2.1.41
   L-Glutamate 5-phosphate + H+ + NADH → L-Glutamate 5-semialdehyde + NAD+ + Phosphate  (cytosol)
   Genes: NC_017867_1_709

12. Carbamoyl-phosphate synthase (glutamine-hydrolysing), EC 6.3.5.5
   2 ATP + L-Glutamine + H2O + Bicarbonate → 2 ADP + Carbamoyl phosphate + L-Glutamate + 2 H+ + Phosphate  (cytosol)
   Genes: NC_017867_1_598 or NC_017867_1_599

13. Ornithine carbamoyltransferase, EC 2.1.3.3
   Carbamoyl phosphate + Ornithine ⇌ L-Citrulline + H+ + Phosphate  (cytosol)
   Genes: NC_017867_1_693

14. Argininosuccinate synthase, EC 6.3.4.5
   L-Aspartate + ATP + L-Citrulline → AMP + N(omega)-(L-Arginino)succinate + H+ + Diphosphate  (cytosol)
   Genes: NC_017867_1_695

15. Argininosuccinate lyase, EC 4.3.2.1
   N(omega)-(L-Arginino)succinate ⇌ L-Arginine + Fumarate  (cytosol)
   Genes: NC_017867_1_696